One subsystem of bin28.fa_assembly.RAST.mdl (vicru93/Community-scale-metabolic-modelling-in-AD), a genome-scale metabolic model of an organism or community that the file does not name: 4 reactions and 3 genes.
The model file names no subsystems; reactions are grouped by the subsystem or pathway that their identifiers have in BiGG, VMH, KEGG or MetaCyc, so a group may be only a fragment of its pathway.

- D-fructose-1-phosphate ⇌ Glycerone-phosphate + D-Glyceraldehyde in the cytosol. D-Fructose 1-phosphate D-glyceraldehyde-3-phosphate-lyase (EC 4.1.2.13), encoded by bin28.fa_assembly.RAST.CDS.935_mRNA and bin28.fa_assembly.RAST.CDS.935. Rhea 30852, 30854; KEGG R02568; MetaNetX MNXR140842, MNXR99460.
- L-Rhamnose ⇌ L-Rhamnulose in the cytosol. L-Rhamnose ketol-isomerase (EC 5.3.1.14), encoded by bin28.fa_assembly.RAST.CDS.1048. KEGG R02437; MetaNetX MNXR138794.
- beta-L-Rhamnose ⇌ L-Rhamnulose in the cytosol. L-Rhamnose ketol-isomerase (EC 5.3.1.14), encoded by bin28.fa_assembly.RAST.CDS.1048. Rhea 23163; KEGG R02437; MetaNetX MNXR140146.
- alpha-L-Rhamnose ⇌ L-Rhamnulose in the cytosol. L-Rhamnose ketol-isomerase (EC 5.3.1.14), encoded by bin28.fa_assembly.RAST.CDS.1048. KEGG R02437.

Subsystem: Fructose and mannose metabolism